# Metabolic pathways - Alteromonas sp. Mac1 (part 8 of 8)
KEGG pathway ale01100
Organism: Alteromonas sp. Mac1 (Prokaryotes > Bacteria > other Gammaproteobacteria > Alteromonas)
The steps and any description are KEGG's general ones. This genome's genes are matched to them by orthology.

Further reactions
* Phosphatidylglycerophosphate <=> Phosphatidylglycerol. Phosphatidylglycerophosphate + H2O <=> Phosphatidylglycerol + Orthophosphate (R02029, EC 3.1.3.27). Catalysed by phosphatidylglycerophosphatase A: AV939_13065.
* D-Glucose 6-phosphate <=> D-Glucose. ATP + D-Glucose <=> ADP + D-Glucose 6-phosphate (R00299, EC 2.7.1.2). Catalysed by glucokinase: glk.
* D-Glucose 6-phosphate <=> D-Fructose 6-phosphate (R00771, EC 5.3.1.9). Catalysed by glucose-6-phosphate isomerase: AV939_15530.
* D-Ornithine <=> 5-Amino-2-oxopentanoic acid. D-Ornithine + H2O + Oxygen <=> 5-Amino-2-oxopentanoic acid + Ammonia + Hydrogen peroxide (R02457, EC 1.4.3.3). Catalysed by D-amino-acid oxidase: AV939_12055.
* D-Ornithine <=> 5-Amino-2-oxopentanoic acid. D-Ornithine + 2-Oxo acid <=> 5-Amino-2-oxopentanoic acid + D-Amino acid (R02459, EC 2.6.1.21). Catalysed by D-alanine transaminase: AV939_06295.
* Lactosylceramide <=> Glucosylceramide. Lactosylceramide + H2O <=> Glucosylceramide + D-Galactose (R03355, EC 3.2.1.23). Catalysed by beta-galactosidase: lacZ.
* Glutathione <=> Cys-Gly. Glutathione + H2O <=> Cys-Gly + L-Glutamate (R00494, EC 3.4.19.13). Catalysed by gamma-glutamyltranspeptidase / glutathione hydrolase: AV939_01960, AV939_02500, AV939_06140.
* Cys-Gly <=> Glycine + L-Cysteine. Cys-Gly + H2O <=> L-Cysteine + Glycine (R00899, EC 3.4.11.1, 3.4.11.2, 3.4.11.23). Catalysed by leucyl aminopeptidase: AV939_16105, AV939_16410; aminopeptidase N: pepN (AV939_05325); PepB aminopeptidase: AV939_17950.
* Glutathione <=> (5-L-Glutamyl)-L-amino acid. Glutathione + L-Amino acid <=> Cys-Gly + (5-L-Glutamyl)-L-amino acid (R01262, EC 2.3.2.2). Catalysed by gamma-glutamyltranspeptidase / glutathione hydrolase: AV939_01960, AV939_02500, AV939_06140.
* Glutathione <=> R-S-Glutathione. RX + Glutathione <=> Halide + R-S-Glutathione (R03522, EC 2.5.1.18). Catalysed by glutathione S-transferase: AV939_01025, AV939_07095, AV939_12515, AV939_14300, AV939_15515, AV939_18315, AV939_19840.
* R-S-Glutathione <=> R-S-Cysteinylglycine. R-S-Glutathione + H2O <=> R-S-Cysteinylglycine + L-Glutamate (R03916, EC 2.3.2.2). Catalysed by gamma-glutamyltranspeptidase / glutathione hydrolase: AV939_01960, AV939_02500, AV939_06140.
* R-S-Cysteinylglycine <=> S-Substituted L-cysteine. R-S-Cysteinylglycine + H2O <=> S-Substituted L-cysteine + Glycine (R04951, EC 3.4.11.1, 3.4.11.2, 3.4.11.23). Catalysed by leucyl aminopeptidase: AV939_16105, AV939_16410; aminopeptidase N: pepN; PepB aminopeptidase: AV939_17950.
* Glutathione disulfide <=> Glutathione. 2 Glutathione + NADP+ <=> Glutathione disulfide + NADPH + H+ (R00115, EC 1.8.1.7). Catalysed by glutathione reductase (NADPH): AV939_17780.
* Glutathione disulfide <=> Glutathione. Hydrogen peroxide + 2 Glutathione <=> Glutathione disulfide + 2 H2O (R00274, EC 1.11.1.9). Catalysed by glutathione peroxidase: AV939_10485.
* Glutathione disulfide <=> Glutathione. 2 Glutathione + ROOH <=> Glutathione disulfide + H2O + ROH (R12578, EC 1.11.1.27). Catalysed by glutathione-dependent peroxiredoxin: AV939_15390; glutaredoxin/glutathione-dependent peroxiredoxin: AV939_00865.
* Peptide <=> L-Proline. Peptide + H2O <=> L-Proline + Peptide (R00135, EC 3.4.11.5). Catalysed by proline iminopeptidase: AV939_17885.
* 4-Carboxy-4-hydroxy-2-oxoadipate <=> Oxaloacetate. 4-Carboxy-4-hydroxy-2-oxoadipate <=> Oxaloacetate + Pyruvate (R00350, EC 4.1.3.17). Catalysed by 4-hydroxy-4-methyl-2-oxoglutarate aldolase: AV939_18175.
* 4-Hydroxy-2-oxoglutarate <=> Glyoxylate. 4-Hydroxy-2-oxoglutarate <=> Pyruvate + Glyoxylate (R00470, EC 4.1.3.42). Catalysed by 2-dehydro-3-deoxyphosphogluconate aldolase / (4S)-4-hydroxy-2-oxoglutarate aldolase: AV939_11685, AV939_16645.
* L-Asparagine <=> L-Aspartate. L-Asparagine + H2O <=> L-Aspartate + Ammonia (R00485, EC 3.5.1.1). Catalysed by L-asparaginase: ansA (AV939_06630).
* L-Asparagine <=> L-Aspartate. ATP + L-Aspartate + L-Glutamine + H2O <=> AMP + Diphosphate + L-Asparagine + L-Glutamate (R00578, EC 6.3.5.4). Catalysed by asparagine synthase (glutamine-hydrolysing): asnB (AV939_09175).
* ITP <=> IDP. ITP + H2O <=> IDP + Orthophosphate (R00719, EC 3.6.1.73). Catalysed by inosine/xanthosine triphosphatase: AV939_19360.
* ITP <=> IMP. ITP + H2O <=> IMP + Diphosphate (R00720, EC 3.6.1.66). Catalysed by XTP/dITP diphosphohydrolase: AV939_04690; nucleoside triphosphate diphosphatase: AV939_04035.
* ITP <=> IDP. ATP + IDP <=> ADP + ITP (R00722, EC 2.7.4.6). Catalysed by nucleoside-diphosphate kinase: AV939_13525.
* Ethanol <=> Acetaldehyde. Ethanol + NADP+ <=> Acetaldehyde + NADPH + H+ (R00746, EC 1.1.1.2). Catalysed by alcohol/geraniol dehydrogenase (NADP+): AV939_08015.
* Ethanol <=> Acetaldehyde. Ethanol + NAD+ <=> Acetaldehyde + NADH + H+ (R00754, EC 1.1.1.1). Catalysed by S-(hydroxymethyl)glutathione dehydrogenase / alcohol dehydrogenase: AV939_15560.
* Mannitol <=> D-Fructose. Mannitol + NAD+ <=> D-Fructose + NADH + H+ (R00868, EC 1.1.1.67). Catalysed by mannitol 2-dehydrogenase: AV939_11265.
* D-Ribose <=> D-Ribose 5-phosphate. ATP + D-Ribose <=> ADP + D-Ribose 5-phosphate (R01051, EC 2.7.1.15). Catalysed by ribokinase: AV939_15100.
* ADP-ribose <=> D-Ribose 5-phosphate. ADP-ribose + H2O <=> AMP + D-Ribose 5-phosphate (R01054, EC 3.6.1.13, 3.6.1.-). Catalysed by ADP-ribose diphosphatase: nudF (AV939_03470); ADP compounds hydrolase: AV939_19370.
* O-Acetyl-L-homoserine <=> L-Homocysteine. O-Acetyl-L-homoserine + Hydrogen sulfide <=> L-Homocysteine + Acetate (R01287, EC 2.5.1.49). Catalysed by O-acetylhomoserine (thiol)-lyase: AV939_06165, AV939_08975.
* D-Xylose <=> D-Xylulose (R01432, EC 5.3.1.5). Catalysed by xylose isomerase: AV939_04455.
* Cob(I)alamin <=> Cobamide coenzyme. ATP + Cob(I)alamin <=> Triphosphate + Cobamide coenzyme (R01492, EC 2.5.1.17). Catalysed by cob(I)alamin adenosyltransferase: AV939_07420.
* Deoxycytidine <=> dCMP. dCMP + H2O <=> Deoxycytidine + Orthophosphate (R01664, EC 3.1.3.5, 3.1.3.89). Catalysed by 5'/3'-nucleotidase: AV939_03085; 5'-deoxynucleotidase: AV939_06355, AV939_11595.
* Deoxycytidine <=> dCMP. ATP + Deoxycytidine <=> ADP + dCMP (R01666, EC 2.7.1.74). Catalysed by deoxyadenosine/deoxycytidine kinase: AV939_15695.
* Pyridoxal <=> Pyridoxamine. Pyridoxamine + H2O + Oxygen <=> Pyridoxal + Ammonia + Hydrogen peroxide (R01710, EC 1.4.3.5). Catalysed by pyridoxamine 5'-phosphate oxidase: AV939_06970, AV939_13150.
* Pyridoxal <=> Pyridoxine. Pyridoxine + Oxygen <=> Pyridoxal + Hydrogen peroxide (R01711, EC 1.4.3.5). Catalysed by pyridoxamine 5'-phosphate oxidase: AV939_06970, AV939_13150.
* (R)-S-Lactoylglutathione <=> (R)-Lactate. (R)-S-Lactoylglutathione + H2O <=> Glutathione + (R)-Lactate (R01736, EC 3.1.2.6). Catalysed by hydroxyacylglutathione hydrolase: AV939_12155, AV939_17060.
* O-Acetyl-L-homoserine <=> L-Homoserine. Acetyl-CoA + L-Homoserine <=> CoA + O-Acetyl-L-homoserine (R01776, EC 2.3.1.31). Catalysed by homoserine O-acetyltransferase/O-succinyltransferase: AV939_08220; homoserine O-succinyltransferase/O-acetyltransferase: AV939_09865.
* D-Glucosamine <=> D-Glucosamine 6-phosphate. ATP + D-Glucosamine <=> ADP + D-Glucosamine 6-phosphate (R01961, EC 2.7.1.8). Catalysed by glucosamine kinase: AV939_04535.
* O-Acetyl-L-homoserine <=> L-Homocysteine. O-Acetyl-L-homoserine + Thiosulfate + Thioredoxin + H+ <=> L-Homocysteine + Sulfite + Thioredoxin disulfide + Acetate (R02026). Catalysed by O-acetylhomoserine (thiol)-lyase: AV939_06165, AV939_08975.
* Imidazole-4-acetaldehyde <=> Imidazole-4-acetate. Imidazole-4-acetaldehyde + NAD+ + H2O <=> Imidazole-4-acetate + NADH + H+ (R04065, EC 1.2.1.3). Catalysed by aldehyde dehydrogenase (NAD+): AV939_02485.
* (S)-Lactaldehyde <=> (S)-Lactate. (S)-Lactaldehyde + NAD+ + H2O <=> (S)-Lactate + NADH + H+ (R01446, EC 1.2.1.22). Catalysed by lactaldehyde dehydrogenase / glycolaldehyde dehydrogenase: AV939_00580, AV939_03255.
* Arachidonate <=> Phosphatidylcholine. Phosphatidylcholine + H2O <=> 1-Acyl-sn-glycero-3-phosphocholine + Arachidonate (R01317, EC 3.1.1.4). Catalysed by phospholipase A1/A2: AV939_13445; TAG lipase / steryl ester hydrolase / phospholipase A2 / LPA acyltransferase: AV939_12565.
* Nicotinamide-beta-riboside <=> Nicotinamide D-ribonucleotide. Nicotinamide D-ribonucleotide + H2O <=> Nicotinamide-beta-riboside + Orthophosphate (R02323, EC 3.1.3.5). Catalysed by 5'/3'-nucleotidase: AV939_03085.
* Nicotinamide D-ribonucleotide <=> NAD+. NAD+ + H2O <=> AMP + Nicotinamide D-ribonucleotide (R00103, EC 3.6.1.22, 3.6.1.9). Catalysed by NAD+ diphosphatase: AV939_18425; nucleoside triphosphate diphosphatase: AV939_04035.
* Nicotinamide D-ribonucleotide <=> NAD+. ATP + Nicotinamide D-ribonucleotide <=> Diphosphate + NAD+ (R00137, EC 2.7.7.18). Catalysed by nicotinate-nucleotide adenylyltransferase: AV939_06575.
* Nicotinamide D-ribonucleotide <=> Nicotinate D-ribonucleotide. Nicotinamide D-ribonucleotide + H2O <=> Nicotinate D-ribonucleotide + Ammonia (R02322, EC 3.5.1.42). Catalysed by nicotinamide-nucleotide amidase: AV939_04770.
* Deoxycytidine <=> Deoxyuridine. Deoxycytidine + H2O <=> Deoxyuridine + Ammonia (R02485, EC 3.5.4.5). Catalysed by cytidine deaminase: AV939_10765.
* Deoxyuridine <=> dUMP. ATP + Deoxyuridine <=> ADP + dUMP (R02099, EC 2.7.1.21). Catalysed by thymidine kinase: AV939_13945.
* Deoxyuridine <=> dUMP. dUMP + H2O <=> Deoxyuridine + Orthophosphate (R02102, EC 3.1.3.5, 3.1.3.89). Catalysed by 5'/3'-nucleotidase: AV939_03085; 5'-deoxynucleotidase: AV939_06355, AV939_11595.
* (R)-S-Lactoylglutathione <=> Methylglyoxal. (R)-S-Lactoylglutathione <=> Glutathione + Methylglyoxal (R02530, EC 4.4.1.5). Catalysed by lactoylglutathione lyase: AV939_09320, AV939_14265.
* beta-D-Fructose 6-phosphate <=> alpha-D-Glucose 6-phosphate. alpha-D-Glucose 6-phosphate <=> beta-D-Fructose 6-phosphate (R02740, EC 5.3.1.9). Catalysed by glucose-6-phosphate isomerase: AV939_15530.
* 2-Deoxy-D-ribose 5-phosphate <=> Deoxyribose. 2-Deoxy-D-ribose 5-phosphate + ADP <=> Deoxyribose + ATP (R02750, EC 2.7.1.15). Catalysed by ribokinase: AV939_15100.
* 3-Oxoacyl-[acyl-carrier protein] <=> (3R)-3-Hydroxyacyl-[acyl-carrier protein]. (3R)-3-Hydroxyacyl-[acyl-carrier protein] + NADP+ <=> 3-Oxoacyl-[acyl-carrier protein] + NADPH + H+ (R02767, EC 1.1.1.100). Catalysed by 3-oxoacyl-[acyl-carrier protein] reductase: AV939_06860, fabG, AV939_10065, AV939_14090, AV939_16550.
* (3R)-3-Hydroxyacyl-[acyl-carrier protein] <=> trans-2,3-Dehydroacyl-[acyl-carrier protein]. (3R)-3-Hydroxyacyl-[acyl-carrier protein] <=> trans-2,3-Dehydroacyl-[acyl-carrier protein] + H2O (R10208, EC 4.2.1.59). Catalysed by 3-hydroxyacyl-[acyl-carrier protein] dehydratase / trans-2-decenoyl-[acyl-carrier protein] isomerase: AV939_05390; 3-hydroxyacyl-[acyl-carrier-protein] dehydratase: AV939_05090.
* UDP-N-acetylmuramoyl-L-alanine <=> UDP-N-acetylmuramoyl-L-alanyl-D-glutamate. ATP + UDP-N-acetylmuramoyl-L-alanine + D-Glutamate <=> ADP + Orthophosphate + UDP-N-acetylmuramoyl-L-alanyl-D-glutamate (R02783, EC 6.3.2.9). Catalysed by UDP-N-acetylmuramoylalanine--D-glutamate ligase: AV939_15315.
* UDP-N-acetylmuramoyl-L-alanyl-gamma-D-glutamyl-L-lysine <=> UDPMurNAc(oyl-L-Ala-D-gamma-Glu-L-Lys-D-Ala-D-Ala). ATP + UDP-N-acetylmuramoyl-L-alanyl-gamma-D-glutamyl-L-lysine + D-Alanyl-D-alanine <=> ADP + Orthophosphate + UDPMurNAc(oyl-L-Ala-D-gamma-Glu-L-Lys-D-Ala-D-Ala) (R04573, EC 6.3.2.10). Catalysed by UDP-N-acetylmuramoyl-tripeptide--D-alanyl-D-alanine ligase: murF.
* UDPMurNAc(oyl-L-Ala-D-gamma-Glu-L-Lys-D-Ala-D-Ala) <=> MurAc(oyl-L-Ala-D-gamma-Glu-L-Lys-D-Ala-D-Ala)-diphospho-undecaprenol. UDPMurNAc(oyl-L-Ala-D-gamma-Glu-L-Lys-D-Ala-D-Ala) + di-trans,poly-cis-Undecaprenyl phosphate <=> UMP + MurAc(oyl-L-Ala-D-gamma-Glu-L-Lys-D-Ala-D-Ala)-diphospho-undecaprenol (R05629, EC 2.7.8.13). Catalysed by phospho-N-acetylmuramoyl-pentapeptide-transferase: AV939_15320.
* MurAc(oyl-L-Ala-D-gamma-Glu-L-Lys-D-Ala-D-Ala)-diphospho-undecaprenol <=> Undecaprenyl-diphospho-N-acetylmuramoyl-(N-acetylglucosamine)-L-alanyl-gamma-D-glutamyl-L-lysyl-D-alanyl-D-alanine. MurAc(oyl-L-Ala-D-gamma-Glu-L-Lys-D-Ala-D-Ala)-diphospho-undecaprenol + UDP-N-acetyl-alpha-D-glucosamine <=> Undecaprenyl-diphospho-N-acetylmuramoyl-(N-acetylglucosamine)-L-alanyl-gamma-D-glutamyl-L-lysyl-D-alanyl-D-alanine + UDP (R05662, EC 2.4.1.227). Catalysed by UDP-N-acetylglucosamine--N-acetylmuramyl-(pentapeptide) pyrophosphoryl-undecaprenol N-acetylglucosamine transferase: murG.
* XTP <=> Xanthosine 5'-phosphate. XTP + H2O <=> Xanthosine 5'-phosphate + Diphosphate (R02720, EC 3.6.1.66). Catalysed by XTP/dITP diphosphohydrolase: AV939_04690.
* Pantetheine <=> Pantetheine 4'-phosphate. ATP + Pantetheine <=> ADP + Pantetheine 4'-phosphate (R02971, EC 2.7.1.33). Catalysed by type III pantothenate kinase: AV939_17375.
* Leukotriene B4 <=> Leukotriene A4. Leukotriene A4 + H2O <=> Leukotriene B4 (R03057, EC 3.3.2.6). Catalysed by leukotriene-A4 hydrolase: AV939_04495.
* N-Formyl-L-aspartate <=> L-Aspartate. N-Formyl-L-aspartate + H2O <=> Formate + L-Aspartate (R00526, EC 3.5.1.15). Catalysed by aspartoacylase: AV939_15255.
* UDP-N-acetylmuramoyl-L-alanine <=> UDP-N-acetylmuramate. ATP + UDP-N-acetylmuramate + L-Alanine <=> ADP + Orthophosphate + UDP-N-acetylmuramoyl-L-alanine (R03193, EC 6.3.2.8). Catalysed by UDP-N-acetylmuramate--alanine ligase: murC (AV939_15300).
* 4-Trimethylammoniobutanal <=> 4-Trimethylammoniobutanoate. 4-Trimethylammoniobutanal + NAD+ + H2O <=> 4-Trimethylammoniobutanoate + NADH + H+ (R03283, EC 1.2.1.3). Catalysed by aldehyde dehydrogenase (NAD+): AV939_02485.
* 4-Trimethylammoniobutanoate <=> Carnitine. 4-Trimethylammoniobutanoate + 2-Oxoglutarate + Oxygen <=> Carnitine + Succinate + CO2 (R02397, EC 1.14.11.1). Catalysed by gamma-butyrobetaine dioxygenase: AV939_09510.
* 3'-AMP <=> Adenosine. 3'-AMP + H2O <=> Adenosine + Orthophosphate (R01562, EC 3.1.3.6). Catalysed by 5'/3'-nucleotidase: AV939_03085.
* 3'-UMP <=> Uridine. 3'-UMP + H2O <=> Uridine + Orthophosphate (R01877, EC 3.1.3.6). Catalysed by 5'/3'-nucleotidase: AV939_03085.
* Cyanate <=> Carbamate. Cyanate + H+ + HCO3- <=> CO2 + Carbamate (R03546, EC 4.2.1.104). Catalysed by cyanate lyase: AV939_07920.
* Carbamate <=> Carbamoyl phosphate. ATP + Carbamate <=> ADP + Carbamoyl phosphate (R01395, EC 6.3.5.5). Catalysed by carbamoyl-phosphate synthase large subunit: carB; carbamoyl-phosphate synthase small subunit: AV939_08155.
* L-Selenocysteine <=> L-Alanine + Hydrogen selenide. L-Selenocysteine + Reduced acceptor <=> Hydrogen selenide + L-Alanine + Acceptor (R03599, EC 4.4.1.16). Catalysed by cysteine desulfurase / selenocysteine lyase: AV939_13545.
* Linoleate <=> Phosphatidylcholine. Phosphatidylcholine + H2O <=> 1-Acyl-sn-glycero-3-phosphocholine + Linoleate (R07064, EC 3.1.1.4). Catalysed by phospholipase A1/A2: AV939_13445; TAG lipase / steryl ester hydrolase / phospholipase A2 / LPA acyltransferase: AV939_12565.
* Glutaminyl-tRNA <=> L-Glutamine. ATP + L-Glutamine + tRNA(Gln) <=> AMP + Diphosphate + Glutaminyl-tRNA (R03652, EC 6.1.1.18). Catalysed by glutaminyl-tRNA synthetase: AV939_10545.
* Phylloquinone <=> Phylloquinol. Phylloquinone + NADH + H+ <=> Phylloquinol + NAD+ (R03816, EC 1.6.5.2). Catalysed by NAD(P)H dehydrogenase (quinone): AV939_06020.
* 3'-CMP <=> Cytidine. 3'-CMP + H2O <=> Cytidine + Orthophosphate (R02370, EC 3.1.3.6). Catalysed by 5'/3'-nucleotidase: AV939_03085.
* 3-Hydroxyisovaleryl-CoA <=> 3-Methylcrotonyl-CoA. 3-Hydroxyisovaleryl-CoA <=> 3-Methylcrotonyl-CoA + H2O (R04137, EC 4.2.1.17). Catalysed by 3-hydroxyacyl-CoA dehydrogenase / enoyl-CoA hydratase / 3-hydroxybutyryl-CoA epimerase: fadJ; 3-hydroxyacyl-CoA dehydrogenase / enoyl-CoA hydratase / 3-hydroxybutyryl-CoA epimerase / enoyl-CoA isomerase: fadB.
* alpha-D-Galactosyl-(1->4)-beta-D-galactosyl-(1->4)-beta-D-glucosyl-(1<->1)-ceramide <=> Lactosylceramide. alpha-D-Galactosyl-(1->4)-beta-D-galactosyl-(1->4)-beta-D-glucosyl-(1<->1)-ceramide + H2O <=> D-Galactose + Lactosylceramide (R03618, EC 3.2.1.22). Catalysed by alpha-galactosidase: AV939_01320.
* (2S,3S)-3-Hydroxy-2-methylbutanoyl-CoA <=> 2-Methylacetoacetyl-CoA. (2S,3S)-3-Hydroxy-2-methylbutanoyl-CoA + NAD+ <=> 2-Methylacetoacetyl-CoA + NADH + H+ (R04203, EC 1.1.1.35). Catalysed by 3-hydroxyacyl-CoA dehydrogenase / enoyl-CoA hydratase / 3-hydroxybutyryl-CoA epimerase: fadJ; 3-hydroxyacyl-CoA dehydrogenase / enoyl-CoA hydratase / 3-hydroxybutyryl-CoA epimerase / enoyl-CoA isomerase: fadB.
* (2S,3S)-3-Hydroxy-2-methylbutanoyl-CoA <=> 2-Methylbut-2-enoyl-CoA. (2S,3S)-3-Hydroxy-2-methylbutanoyl-CoA <=> 2-Methylbut-2-enoyl-CoA + H2O (R04204, EC 4.2.1.17). Catalysed by 3-hydroxyacyl-CoA dehydrogenase / enoyl-CoA hydratase / 3-hydroxybutyryl-CoA epimerase: fadJ; 3-hydroxyacyl-CoA dehydrogenase / enoyl-CoA hydratase / 3-hydroxybutyryl-CoA epimerase / enoyl-CoA isomerase: fadB.
* 2-Methylbut-2-enoyl-CoA <=> (S)-2-Methylbutanoyl-CoA. (S)-2-Methylbutanoyl-CoA + Acceptor <=> 2-Methylbut-2-enoyl-CoA + Reduced acceptor (R03172, EC 1.3.8.7). Catalysed by acyl-CoA dehydrogenase: AV939_00655, AV939_02855.
* O-1-Alk-1-enyl-2-acyl-sn-glycero-3-phosphoethanolamine <=> 2-Acyl-1-(1-alkenyl)-sn-glycero-3-phosphate. O-1-Alk-1-enyl-2-acyl-sn-glycero-3-phosphoethanolamine + H2O <=> 2-Acyl-1-(1-alkenyl)-sn-glycero-3-phosphate + Ethanolamine (R07385, EC 3.1.4.4). Catalysed by phospholipase D1/2: AV939_16695.
* Phenylpropanoate <=> cis-3-(Carboxy-ethyl)-3,5-cyclo-hexadiene-1,2-diol. Phenylpropanoate + Oxygen + NADH + H+ <=> cis-3-(Carboxy-ethyl)-3,5-cyclo-hexadiene-1,2-diol + NAD+ (R06782, EC 1.14.12.19). Catalysed by 3-phenylpropionate/trans-cinnamate dioxygenase ferredoxin reductase component: AV939_03305.
* 5-Hydroxyindoleacetaldehyde <=> 5-Hydroxyindoleacetate. 5-Hydroxyindoleacetaldehyde + NAD+ + H2O <=> 5-Hydroxyindoleacetate + H+ + NADH (R04903, EC 1.2.1.3). Catalysed by aldehyde dehydrogenase (NAD+): AV939_02485.
* L-Selenocystathionine <=> Selenohomocysteine. L-Selenocystathionine + H2O <=> Selenohomocysteine + Ammonia + Pyruvate (R04941, EC 4.4.1.13). Catalysed by cysteine-S-conjugate beta-lyase: AV939_05630, AV939_16020.
* Selenohomocysteine <=> L-Selenomethionine. Selenohomocysteine + 5-Methyltetrahydropteroyltri-L-glutamate <=> L-Selenomethionine + Tetrahydropteroyltri-L-glutamate (R09365, EC 2.1.1.13, 2.1.1.14). Catalysed by 5-methyltetrahydrofolate--homocysteine methyltransferase: AV939_09855; 5-methyltetrahydropteroyltriglutamate--homocysteine methyltransferase: AV939_06400.
* L-Selenomethionine <=> Selenomethionyl-tRNA(Met). ATP + L-Selenomethionine + tRNA(Met) <=> AMP + Diphosphate + Selenomethionyl-tRNA(Met) (R04773, EC 6.1.1.10). Catalysed by methionyl-tRNA synthetase: metG (AV939_12145).
* Guanosine 3'-phosphate <=> Guanosine. Guanosine 3'-phosphate + H2O <=> Guanosine + Orthophosphate (R02148, EC 3.1.3.6). Catalysed by 5'/3'-nucleotidase: AV939_03085.
* Ethanol <=> Acetaldehyde. Ethanol + 2 Ferricytochrome c <=> 2 Ferrocytochrome c + Acetaldehyde + 2 H+ (R05198, EC 1.1.2.8). Catalysed by alcohol dehydrogenase (cytochrome c): AV939_16380.
* trans-3-Chloroacrylic acid <=> trans-3-Chloroallyl aldehyde. trans-3-Chloroallyl aldehyde + H2O <=> trans-3-Chloroacrylic acid + 2 H+ (R05237, EC 1.2.1.3). Catalysed by aldehyde dehydrogenase (NAD+): AV939_02485.
* trans-3-Chloroallyl aldehyde <=> trans-3-Chloro-2-propene-1-ol. trans-3-Chloro-2-propene-1-ol + NAD+ <=> trans-3-Chloroallyl aldehyde + NADH + H+ (R05233, EC 1.1.1.1). Catalysed by S-(hydroxymethyl)glutathione dehydrogenase / alcohol dehydrogenase: AV939_15560.
* trans-3-Chloro-2-propene-1-ol <=> trans-1,3-Dichloropropene. trans-1,3-Dichloropropene + H2O <=> trans-3-Chloro-2-propene-1-ol + Hydrochloric acid (R05367, EC 3.8.1.5). Catalysed by haloalkane dehalogenase: AV939_02825.
* cis-3-Chloroacrylic acid <=> cis-3-Chloroallyl aldehyde. cis-3-Chloroallyl aldehyde + H2O <=> cis-3-Chloroacrylic acid + 2 H+ (R05238, EC 1.2.1.3). Catalysed by aldehyde dehydrogenase (NAD+): AV939_02485.
* cis-3-Chloroallyl aldehyde <=> cis-3-Chloro-2-propene-1-ol. cis-3-Chloro-2-propene-1-ol + NAD+ <=> cis-3-Chloroallyl aldehyde + NADH + H+ (R05234, EC 1.1.1.1). Catalysed by S-(hydroxymethyl)glutathione dehydrogenase / alcohol dehydrogenase: AV939_15560.
* cis-3-Chloro-2-propene-1-ol <=> cis-1,3-Dichloropropene. cis-1,3-Dichloropropene + H2O <=> cis-3-Chloro-2-propene-1-ol + Hydrochloric acid (R05368, EC 3.8.1.5). Catalysed by haloalkane dehalogenase: AV939_02825.
* Chloroacetic acid <=> Chloroacetaldehyde. Chloroacetaldehyde + NAD+ + H2O <=> Chloroacetic acid + NADH + H+ (R05286, EC 1.2.1.3). Catalysed by aldehyde dehydrogenase (NAD+): AV939_02485.
* Chloroacetaldehyde <=> 2-Chloroethanol. 2-Chloroethanol + 2 Ferricytochrome c <=> Chloroacetaldehyde + 2 Ferrocytochrome c + 2 H+ (R05285, EC 1.1.2.8). Catalysed by alcohol dehydrogenase (cytochrome c): AV939_16380.
* 2-Chloroethanol <=> 1,2-Dichloroethane. 1,2-Dichloroethane + H2O <=> 2-Chloroethanol + Hydrochloric acid (R05284, EC 3.8.1.5). Catalysed by haloalkane dehalogenase: AV939_02825.
* Chloroacetic acid <=> Glycolate. Chloroacetic acid + H2O <=> Glycolate + Hydrochloric acid (R05287, EC 3.8.1.2). Catalysed by 2-haloacid dehalogenase: AV939_01635, AV939_07070.
* Reduced riboflavin <=> Riboflavin. Reduced riboflavin + NADP+ <=> Riboflavin + NADPH + H+ (R05707, EC 1.5.1.41). Catalysed by NAD(P)H-flavin reductase: fre.
* 1-(1-Alkenyl)-sn-glycero-3-phosphoethanolamine <=> O-1-Alk-1-enyl-2-acyl-sn-glycero-3-phosphoethanolamine. O-1-Alk-1-enyl-2-acyl-sn-glycero-3-phosphoethanolamine + H2O <=> 1-(1-Alkenyl)-sn-glycero-3-phosphoethanolamine + Carboxylate (R07379, EC 3.1.1.4). Catalysed by phospholipase A1/A2: AV939_13445; TAG lipase / steryl ester hydrolase / phospholipase A2 / LPA acyltransferase: AV939_12565.
* Reduced riboflavin <=> Riboflavin. Reduced riboflavin + NAD+ <=> Riboflavin + NADH + H+ (R09750, EC 1.5.1.41). Catalysed by NAD(P)H-flavin reductase: fre.
* Linamarin <=> Acetone cyanohydrin. Linamarin + H2O <=> Acetone cyanohydrin + beta-D-Glucose (R10040, EC 3.2.1.21). Catalysed by beta-glucosidase: AV939_04480, AV939_18585; beta-glucosidase: AV939_18545, AV939_19800.
* (S)-2-Aminobutanoate <=> 2-Oxobutanoate. (S)-2-Aminobutanoate + 2-Oxoglutarate <=> 2-Oxobutanoate + L-Glutamate (R10991, EC 2.6.1.42). Catalysed by branched-chain amino acid aminotransferase: AV939_19610.
* (S)-2-Aminobutanoate <=> gamma-L-Glutamyl-L-2-aminobutyrate. ATP + L-Glutamate + (S)-2-Aminobutanoate <=> ADP + Orthophosphate + gamma-L-Glutamyl-L-2-aminobutyrate (R10993, EC 6.3.2.2). Catalysed by glutamate---cysteine ligase: AV939_09460.
* gamma-L-Glutamyl-L-2-aminobutyrate <=> Ophthalmate. ATP + gamma-L-Glutamyl-L-2-aminobutyrate + Glycine <=> ADP + Orthophosphate + Ophthalmate (R10994, EC 6.3.2.3). Catalysed by glutathione synthase: AV939_15440.
* Oxamate <=> Oxalate. Oxamate + H2O <=> Oxalate + Ammonia (R11617, EC 3.5.1.126). Catalysed by oxamate amidohydrolase: AV939_07650.
* H. pylori KDO2-lipid IVA <=> Stearoyl-KDO2-lipid IVA. Octadecanoyl-[acyl-carrier protein] + H. pylori KDO2-lipid IVA <=> Stearoyl-KDO2-lipid IVA + Acyl-carrier protein (R12193, EC 2.3.1.-). Catalysed by Kdo2-lipid IVA lauroyltransferase/acyltransferase: AV939_13900.
* Acyl-[acyl-carrier protein] <=> Acyl phosphate. Acyl-[acyl-carrier protein] + Orthophosphate <=> Acyl phosphate + Acyl-carrier protein (R12240, EC 2.3.1.274). Catalysed by phosphate acyltransferase: AV939_07025.
* Daidzin <=> Daidzein. Daidzin + H2O <=> Daidzein + beta-D-Glucose (R13051, EC 3.2.1.21). Catalysed by beta-glucosidase: AV939_04480, AV939_18585; beta-glucosidase: AV939_18545, AV939_19800.
* Acyl-[acyl-carrier protein] + Malonyl-[acyl-carrier protein] <=> 3-Oxoacyl-[acyl-carrier protein] + CO2 + Acyl-carrier protein (R02768, EC 2.3.1.179, 2.3.1.41). Catalysed by 3-oxoacyl-[acyl-carrier-protein] synthase I: AV939_12440; 3-oxoacyl-[acyl-carrier-protein] synthase II: AV939_07000.
* 1,3,4,6-Tetrachloro-1,4-cyclohexadiene + H2O <=> 2,4,5-Trichloro-2,5-cyclohexadiene-1-ol + Hydrochloric acid (R05369, EC 3.8.1.5). Catalysed by haloalkane dehalogenase: AV939_02825.
* 2,4,5-Trichloro-2,5-cyclohexadiene-1-ol + H2O <=> 2,5-Dichloro-2,5-cyclohexadiene-1,4-diol + Hydrochloric acid (R05370, EC 3.8.1.5). Catalysed by haloalkane dehalogenase: AV939_02825.

Other genes on the map
* AV939_05475: cytochrome C oxidase Cbb3 [K00404; EC 7.1.1.9]
* AV939_05480: peptidase S41 [K00405]
* AV939_05490: cytochrome C oxidase Cbb3 [K00406]
* AV939_05485: cytochrome-c oxidase [K00407]
* AV939_04085: ubiquinol-cytochrome c reductase iron-sulfur subunit [K00411; EC 7.1.1.8]
* AV939_04090: cytochrome B [K00412]
* AV939_04095: cytochrome C [K00413]
* AV939_18685: cyd operon protein YbgT [K00424; EC 7.1.1.7]
* AV939_16805: acyl-CoA desaturase [K00507; EC 1.14.19.1]
* AV939_19890: ATP synthase F0F1 subunit A [K02108]
* AV939_19880: ATP F0F1 synthase subunit B [K02109]
* AV939_19885: ATP synthase subunit C [K02110]
* AV939_19870: ATP synthase subunit alpha [K02111; EC 7.1.2.2, 7.2.2.1]
* AV939_19860: ATP synthase subunit beta [K02112; EC 7.1.2.2, 7.2.2.1]
* AV939_19875: ATP F0F1 synthase subunit delta [K02113]
* atpC (AV939_19855): ATP synthase F0F1 subunit epsilon [K02114]
* AV939_19865: ATP F0F1 synthase subunit gamma [K02115]
* AV939_19565: cytochrome C oxidase assembly protein [K02258]
* AV939_19570: cytochrome oxidase subunit I [K02274; EC 7.1.1.9]
* AV939_19575: cytochrome B559 subunit alpha [K02275; EC 7.1.1.9]
* AV939_19560: MFS transporter [K02276; EC 7.1.1.9]
* AV939_14450: cytochrome o ubiquinol oxidase subunit III [K02299]
* AV939_14455: cytochrome o ubiquinol oxidase subunit IV [K02300]
* AV939_01855: lipopolysaccharide heptosyltransferase [K02841; EC 2.4.99.23]
* AV939_15335: cell division protein FtsI [K03587; EC 3.4.16.4]
* AV939_18885: pyridine nucleotide-disulfide oxidoreductase [K03885; EC 1.6.5.9]
* AV939_01920: penicillin-binding protein 1B [K05365; EC 2.4.99.28, 3.4.16.4]
* AV939_02125: penicillin-sensitive transpeptidase [K05366; EC 2.4.99.28, 3.4.16.4]
* AV939_06590: penicillin-binding protein 2 [K05515; EC 3.4.16.4]
* AV939_06605: D-alanyl-D-alanine carboxypeptidase [K07258; EC 3.4.16.4]
* AV939_15055: hypothetical protein [K21162]
* AV939_12505: fatty acid desaturase [K22769; EC 1.14.19.-]
* AV939_12500: oxidoreductase [K22770]
* AV939_15800: N-acylglucosamine 2-epimerase [K29027; EC 5.3.1.7]
* AV939_12620: isomerase/hydrolase [K29029; EC 5.3.2.2]

Modules complete in this genome
* Valine/isoleucine biosynthesis, pyruvate => valine / 2-oxobutanoate => isoleucine (M00019)
* Serine biosynthesis, glycerate-3P => serine (M00020)
* Cysteine biosynthesis, serine => cysteine (M00021)
* Shikimate pathway, phosphoenolpyruvate + erythrose-4P => chorismate (M00022)
* Tryptophan biosynthesis, chorismate => tryptophan (M00023)
* Riboflavin biosynthesis, plants and bacteria, GTP => riboflavin/FMN/FAD (M00125)
* Tetrahydrofolate biosynthesis, GTP => THF (M00126)
* Histidine biosynthesis, PRPP => histidine (M00026)
* De novo purine biosynthesis, PRPP + glutamine => IMP (M00048)
* Adenine ribonucleotide biosynthesis, IMP => ADP,ATP (M00049)
* Guanine ribonucleotide biosynthesis, IMP => GDP,GTP (M00050)
* Pyrimidine ribonucleotide biosynthesis, UMP => UDP/UTP,CDP/CTP (M00052)
* Cytochrome c oxidase, cbb3-type (M00156)
* Deoxyribonucleotide biosynthesis, ADP/GDP/CDP/UDP => dATP/dGTP/dCTP/dUTP (M00053)
* Leucine degradation, leucine => acetoacetate + acetyl-CoA (M00036)
* beta-Oxidation, acyl-CoA synthesis (M00086)
* Glucuronate degradation, glucuronate => pyruvate + glyceraldehyde-3P (M00061)
* CMP-KDO biosynthesis, ribulose-5P => CMP-KDO (M00063)
* Cytochrome bd ubiquinol oxidase (M00153)
* Succinate dehydrogenase, prokaryotes (M00149)
* Citrate cycle, first carbon oxidation, oxaloacetate => 2-oxoglutarate (M00010)
* Citrate cycle, second carbon oxidation, 2-oxoglutarate => oxaloacetate (M00011)
* Glyoxylate cycle (M00012)
* Glycolysis, core module involving three-carbon compounds (M00002)
* Gluconeogenesis, oxaloacetate => fructose-6P (M00003)
* Pentose phosphate pathway (Pentose phosphate cycle) (M00004)
* PRPP biosynthesis, ribose-5P => PRPP (M00005)
* Pentose phosphate pathway, oxidative phase, glucose-6P => ribulose-5P (M00006)
* Glycolysis (Embden-Meyerhof pathway), glucose => pyruvate (M00001)
* NAD biosynthesis, aspartate => quinolinate => NAD (M00115)
* Ubiquinone biosynthesis, prokaryotes, chorismate (+ polyprenyl-PP) => ubiquinol (M00117)
* Glutathione biosynthesis, glutamate => glutathione (M00118)
* Pentose phosphate pathway, non-oxidative phase, fructose-6P => ribose-5P (M00007)
* Entner-Doudoroff pathway, glucose-6P => glyceraldehyde-3P + pyruvate (M00008)
* Citrate cycle (TCA cycle, Krebs cycle) (M00009)
* Proline biosynthesis, glutamate => proline (M00015)
* Lysine biosynthesis, succinyl-DAP pathway, aspartate => lysine (M00016)
* Threonine biosynthesis, aspartate => homoserine => threonine (M00018)
* Coenzyme A biosynthesis, pantothenate => CoA (M00120)
* Heme biosynthesis, plants and bacteria, glutamate => heme (M00121)
* Biotin biosynthesis, pimeloyl-ACP/CoA => biotin (M00123)
* Pyridoxal phosphate biosynthesis, erythrose-4P => pyridoxal-P (M00124)
* Assimilatory sulfate reduction, sulfate => H2S (M00176)
* Cytochrome bc1 complex respiratory unit (M00151)
* Cytochrome c oxidase, prokaryotes (M00155)
* UDP-Glc biosynthesis, Glc => UDP-Glc (M00549)
* Betaine biosynthesis, choline => betaine (M00555)
* Glycine cleavage system (M00621)
* Galactose degradation, Leloir pathway, galactose => alpha-D-glucose-1P (M00632)
* Cytochrome o ubiquinol oxidase (M00417)
* UDP-Gal biosynthesis, Gal => UDP-Gal (M00554)
* Isoleucine biosynthesis, threonine => 2-oxobutanoate => isoleucine (M00570)
* F-type ATPase, prokaryotes and chloroplasts (M00157)
* Phosphate acetyltransferase-acetate kinase pathway, acetyl-CoA => acetate (M00579)
* Leucine biosynthesis, 2-oxoisovalerate => 2-oxoisocaproate (M00432)
* Fatty acid biosynthesis, initiation (M00082)
* Fatty acid biosynthesis, elongation (M00083)
* CAM (Crassulacean acid metabolism), dark (M00168)
* Pyruvate oxidation, pyruvate => acetyl-CoA (M00307)
* beta-Oxidation (M00087)
* Phosphatidylethanolamine (PE) biosynthesis, PA => PS => PE (M00093)
* Siroheme biosynthesis, glutamyl-tRNA => siroheme (M00846)
* Glycogen degradation, glycogen => glucose-6P (M00855)
* dTDP-L-Rha biosynthesis, Glc-1P => dTDP-L-Rha (M00793)
* Glycogen biosynthesis, glucose-1P => glycogen/starch (M00854)
* Lipoic acid biosynthesis, plants and bacteria, octanoyl-ACP => dihydrolipoyl-E2/H (M00881)
* Molybdenum cofactor biosynthesis, GTP => molybdenum cofactor (M00880)
* Proline degradation, proline => glutamate (M00970)
* Guanine ribonucleotide degradation, GMP => Urate (M00959)
* UDP-GlcNAc biosynthesis, prokaryotes, Fru-6P => UDP-GlcNAc (M00909)
* Adenine ribonucleotide degradation, AMP => Urate (M00958)
* UDP-MurNAc biosynthesis, Fru-6P => UDP-MurNAc (M00995)
* UDP-GlcA/GalA biosynthesis, UDP-Glc => UDP-GlcA => UDP-GalA (M00999)
* Methylcitrate cycle (M00982)

Related pathways
* Glycolysis / Gluconeogenesis; Citrate cycle (TCA cycle); Pentose phosphate pathway; Pentose and glucuronate interconversions; Fructose and mannose metabolism; Galactose metabolism; Ascorbate and aldarate metabolism; Fatty acid biosynthesis; Fatty acid degradation; Ubiquinone and other terpenoid-quinone biosynthesis; Oxidative phosphorylation; Arginine biosynthesis; Purine metabolism; Pyrimidine metabolism; Alanine, aspartate and glutamate metabolism; Glycine, serine and threonine metabolism; Monobactam biosynthesis; Cysteine and methionine metabolism; Valine, leucine and isoleucine degradation; Valine, leucine and isoleucine biosynthesis; Lysine biosynthesis; Lysine degradation; Penicillin and cephalosporin biosynthesis; Arginine and proline metabolism; Carbapenem biosynthesis; Histidine metabolism; Tyrosine metabolism; Phenylalanine metabolism; Chlorocyclohexane and chlorobenzene degradation; Benzoate degradation; Fluorobenzoate degradation; Tryptophan metabolism; Phenylalanine, tyrosine and tryptophan biosynthesis; Novobiocin biosynthesis; beta-Alanine metabolism; Taurine and hypotaurine metabolism; Selenocompound metabolism; Cyanoamino acid metabolism; D-Amino acid metabolism; Glutathione metabolism; Starch and sucrose metabolism; Other glycan degradation; Amino sugar and nucleotide sugar metabolism; Streptomycin biosynthesis; Polyketide sugar unit biosynthesis; Acarbose and validamycin biosynthesis; Lipopolysaccharide biosynthesis; O-Antigen nucleotide sugar biosynthesis; O-Antigen repeat unit biosynthesis; Exopolysaccharide biosynthesis; Peptidoglycan biosynthesis; Teichoic acid biosynthesis; Glycerolipid metabolism; Inositol phosphate metabolism; Glycerophospholipid metabolism; Ether lipid metabolism; Arachidonic acid metabolism; alpha-Linolenic acid metabolism; Sphingolipid metabolism; Pyruvate metabolism; Toluene degradation; Chloroalkane and chloroalkene degradation; Naphthalene degradation; Aminobenzoate degradation; Glyoxylate and dicarboxylate metabolism; Nitrotoluene degradation; Propanoate metabolism; Styrene degradation; Butanoate metabolism; C5-Branched dibasic acid metabolism; One carbon pool by folate; Methane metabolism; Carbon fixation by Calvin cycle; Other carbon fixation pathways; Thiamine metabolism; Riboflavin metabolism; Vitamin B6 metabolism; Nicotinate and nicotinamide metabolism; Pantothenate and CoA biosynthesis; Biotin metabolism; Lipoic acid metabolism; Folate biosynthesis; Porphyrin metabolism; Terpenoid backbone biosynthesis; Limonene degradation; Pinene, camphor and geraniol degradation; Nitrogen metabolism; Sulfur metabolism; Caprolactam degradation; Degradation of flavonoids; Biosynthesis of various plant secondary metabolites; Biosynthesis of unsaturated fatty acids; Biosynthesis of siderophore group nonribosomal peptides
